One subsystem of Model Exported from COBRA Toolbox (emilpaulitz/PCM), a genome-scale metabolic model of Arabidopsis thaliana: 6 reactions and 16 genes.

1. Chorismate pyruvate-lyase (amino-accepting), EC 4.1.3.27
   Glutamine + Chorismate => Pyruvate + Glutamate + H+, proton + Anthranilate  (chloroplast)
   Genes: (AT1G24807 [At1g24807] and ASA2 [At2g29690] and AT3G55870 [At3g55870] and AT5G57890 [At5g57890]) or ((lcl_JACEGQ020000008.1_prot_KAH8500525.1_946 or lcl_JACEGQ020000008.1_prot_KAH8500526.1_945 or lcl_JACEGQ020000008.1_prot_KAH8500527.1_947 or lcl_JACEGQ020000008.1_prot_KAH8500528.1_948 or lcl_JACEGQ020000008.1_prot_KAH8500529.1_949) and ASA2 [At2g29690] and AT3G55870 [At3g55870] and AT5G57890 [At5g57890]) or (ASB1 [At1g25220] and ASA2 [At2g29690] and AT3G55870 [At3g55870] and AT5G57890 [At5g57890]) or (AT1G24807 [At1g24807] and ASA2 [At2g29690] and ASA1 [At5g05730] and AT5G57890 [At5g57890]) or ((lcl_JACEGQ020000008.1_prot_KAH8500525.1_946 or lcl_JACEGQ020000008.1_prot_KAH8500526.1_945 or lcl_JACEGQ020000008.1_prot_KAH8500527.1_947 or lcl_JACEGQ020000008.1_prot_KAH8500528.1_948 or lcl_JACEGQ020000008.1_prot_KAH8500529.1_949) and ASA2 [At2g29690] and ASA1 [At5g05730] and AT5G57890 [At5g57890]) or (ASB1 [At1g25220] and ASA2 [At2g29690] and ASA1 [At5g05730] and AT5G57890 [At5g57890])
   Note: GPR curated from Uniprot stating that this enzyme is aheterotetramer, and a phylogenetic tree from an MSA of allgenes from KEGG associated to this reaction to find out whichof the genes not manually curated in Uniprot is an isoform ofwhich manually curated subunit.

2. (1S,2R)-1-C-(indol-3-yl)glycerol 3-phosphate D-glyceraldehyde-3-phosphate-lyase, EC 4.2.1.20, 4.1.2.8
   Indoleglycerol phosphate <=> 2 H+, proton + Glyceraldehyde 3-phosphate + Indole  (chloroplast)
   Genes: (TSA1 [At3g54640] and (lcl_JACEGQ020000001.1_prot_KAH8518417.1_384 or lcl_JACEGQ020000011.1_prot_KAH8494558.1_1309)) or (TSA1 [At3g54640] and (lcl_JACEGQ020000001.1_prot_KAH8518417.1_384 or lcl_JACEGQ020000011.1_prot_KAH8494558.1_1309))

3. N-(5-Phospho-beta-D-ribosyl)anthranilate ketol-isomerase, EC 5.3.1.24
   3 H+, proton + N-(5-Phospho-D-ribosyl)anthranilate => 1-(2-Carboxyphenylamino)-1-deoxy-D-ribulose 5-phosphate  (chloroplast)

4. 1-(2-Carboxyphenylamino)-1-deoxy-D-ribulose-5-phosphate carboxy-lyase(cyclizing), EC 4.1.1.48
   1-(2-Carboxyphenylamino)-1-deoxy-D-ribulose 5-phosphate => H2O, water + CO2, carbon dioxide + Indoleglycerol phosphate  (chloroplast)
   Genes: H0E87_025053

5. L-serine hydro-lyase (adding indole; L-tryptophan-forming), EC 4.2.1.20
   Serine + Indole => H2O, water + L-Tryptophan  (chloroplast)
   Genes: (TSA1 [At3g54640] and (lcl_JACEGQ020000001.1_prot_KAH8518417.1_384 or lcl_JACEGQ020000011.1_prot_KAH8494558.1_1309)) or (TSA1 [At3g54640] and (lcl_JACEGQ020000001.1_prot_KAH8518417.1_384 or lcl_JACEGQ020000011.1_prot_KAH8494558.1_1309))

6. N-(5-Phospho-D-ribosyl)anthranilate:pyrophosphate phosphoribosyl-transferase, EC 2.4.2.18
   Diphosphate, Pyrophosphate + N-(5-Phospho-D-ribosyl)anthranilate <=> Anthranilate + 5-Phosphoribosyl 1-pyrophosphate  (chloroplast)
   Genes: H0E87_022332

Genes: TSA1, lcl_JACEGQ020000001.1_prot_KAH8518417.1_384, lcl_JACEGQ020000011.1_prot_KAH8494558.1_1309, AT1G24807, ASA2, AT3G55870, AT5G57890, lcl_JACEGQ020000008.1_prot_KAH8500525.1_946, lcl_JACEGQ020000008.1_prot_KAH8500526.1_945, lcl_JACEGQ020000008.1_prot_KAH8500527.1_947, lcl_JACEGQ020000008.1_prot_KAH8500528.1_948, lcl_JACEGQ020000008.1_prot_KAH8500529.1_949, ASB1, ASA1, H0E87_022332, H0E87_025053

Subsystem: MetaCyc:L-tryptophan biosynthesis